De Novo Triacylglycerol Biosynthesis TG(20:0/a-21:0/i-24:0) (SMP0034040, PW034942)

Organism: Homo sapiens
Category: Metabolic

Summary
A triglyceride (TG, triacylglycerol, TAG, or triacylglyceride) is an ester derived from glycerol and three fatty acids. Triglycerides are the main constituents of body fat in humans and other animals, as well as vegetable fat. They are also present in the blood to enable the bidirectional transference of adipose fat and blood glucose from the liver, and are a major component of human skin oils. (Wikipedia) De novo biosynthesis of triglycerides is also known as the phosphatidic acid pathway, and it is mainly associated with the liver and adipose tissue. All membrane-localized enzymes are coloured dark green in the image. First, dihydroxyacetone phosphate (or glycerone phosphate) from glycolysis is used by the cytosolic enzyme glycerol-3-phosphate dehydrogenase [NAD(+)] to synthesize sn-glycerol 3-phosphate. Second, the mitochondrial outer membrane enzyme glycerol-3-phosphate acyltransferase esterifies an acyl-group to the sn-1 position of sn-glycerol 3-phosphate to form 1-acyl-sn-glycerol 3-phosphate (lysophosphatidic acid or LPA). The next three steps are localized to the endoplasmic reticulum membrane. The enzyme 1-acyl-sn-glycerol-3-phosphate acyltransferase converts LPA into phosphatidic acid (1,2-diacyl-sn-glycerol 3-phosphate) by esterifying an acyl-group to the sn-2 position of the glycerol backbone. Next, magnesium-dependent phosphatidate phosphatase catalyzes the conversion of phosphatidic acid into diacylglycerol. Last, the enzyme diacylglycerol O-acyltransferase synthesizes triacylglycerol from diacylglycerol and a fatty acyl-CoA.

Steps
1. NADH + Dihydroxyacetone phosphate + Hydrogen Ion => NAD + Glycerol 3-phosphate; catalyst: Glycerol-3-phosphate dehydrogenase [NAD(+)], cytoplasmic (GPD1)
2. Eicosanoyl-CoA + Glycerol 3-phosphate => Coenzyme A + LPA(20:0/0:0); catalyst: Glycerol-3-phosphate acyltransferase 1, mitochondrial (GPAM)
3. LPA(20:0/0:0) + Anteisoheneicosanoyl-CoA => Coenzyme A + PA(20:0/a-21:0); catalyst: 1-acyl-sn-glycerol-3-phosphate acyltransferase alpha (AGPAT1)
4. Water + PA(20:0/a-21:0) => DG(20:0/a-21:0/0:0) + Phosphate; catalyst: Phosphatidate phosphatase LPIN1 (LPIN1)
5. Isotetracosanoyl-CoA + DG(20:0/a-21:0/0:0) => Coenzyme A + TG(20:0/a-21:0/i-24:0); catalyst: Diacylglycerol O-acyltransferase 1 (DGAT1)

Linked pathways
Glycolysis via Dihydroxyacetone phosphate

Proteins
Glycerol-3-phosphate acyltransferase 1, mitochondrial (GPAM, Q9HCL2); Glycerol-3-phosphate dehydrogenase [NAD(+)], cytoplasmic (GPD1, P21695); 1-acyl-sn-glycerol-3-phosphate acyltransferase alpha (AGPAT1, Q99943); Diacylglycerol O-acyltransferase 1 (DGAT1, O75907); Phosphatidate phosphatase LPIN1 (LPIN1, Q14693)

Metabolites
Anteisoheneicosanoyl-CoA; Coenzyme A; DG(20:0/a-21:0/0:0); Dihydroxyacetone phosphate; Eicosanoyl-CoA; Glycerol 3-phosphate; Hydrogen Ion; Isotetracosanoyl-CoA; LPA(20:0/0:0); NAD; NADH; PA(20:0/a-21:0); Phosphate; TG(20:0/a-21:0/i-24:0); Water

References
PMID 18238778, PMID 21873652, PMID 16214399, PMID 8944226, PMID 24549054, PMID 7772607, PMID 14702039, PMID 17974005